Fatty acid synthesis in an organism or community that the file does not name
Subsystem of Vculicisfloridensis (maureencarey/paradigm), a genome-scale metabolic model of an organism or community that the file does not name. It holds 5 reactions and 1 gene.
The model file names no subsystems; reactions are grouped by the subsystem or pathway that their identifiers have in BiGG, VMH, KEGG or MetaCyc, so a group may be only a fragment of its pathway.

1. C190cSN
   S-Adenosyl-L-methionine + Cis-octadec-11-enoyl-[acyl-carrier protein] (n-C18:1) -> S-Adenosyl-L-homocysteine + 19 carbon cyclopropane-ACP + H+  (cytoplasm)
   Genes: VCUG_01597-t26_1-p1

2. 3-hydroxy-octadecanoyl-ACP synthesis
   2 H+ + Malonyl-[acyl-carrier protein] + Nicotinamide adenine dinucleotide phosphate - reduced + Palmitoyl-ACP (n-C16:0ACP) -> (R)-3-Hydroxyoctadecanoyl-[acyl-carrier protein] + Acyl carrier protein + CO2 + Nicotinamide adenine dinucleotide phosphate  (cytoplasm)
   Genes: VCUG_01597-t26_1-p1

3. C180SN
   Acetoacetyl-ACP + 23 H+ + 7 Malonyl-[acyl-carrier protein] + 16 Nicotinamide adenine dinucleotide phosphate - reduced -> 7 Acyl carrier protein + 7 CO2 + 8 H2O + 16 Nicotinamide adenine dinucleotide phosphate + Octadecanoyl-ACP (n-C18:0ACP)  (cytoplasm)
   Genes: VCUG_01597-t26_1-p1

4. Butyrate Coenzyme A Ligase
   ATP + Coenzyme A + Decanoate (n-C10:0) -> AMP + Decanoyl-CoA (n-C10:0CoA) + Diphosphate  (cytoplasm)

5. B-ketoacyl synthetase (octadecanoate), EC 2.3.1.41
   Acetyl-CoA + 23 H+ + 8 Malonyl CoA + 16 Nicotinamide adenine dinucleotide phosphate - reduced -> 8 CO2 + 9 Coenzyme A + 7 H2O + 16 Nicotinamide adenine dinucleotide phosphate + Octadecanoate (n-C18:0)  (cytoplasm)